Chondroitin / heparan sulfate biosynthesis in Homo sapiens
Subsystem of blankName (saracardoso/Metabolic_Models), a genome-scale metabolic model of Homo sapiens. It holds 45 reactions and 44 genes.

1. MAR07200, EC 2.4.2.26
   [protein]-L-serine + UDP-xylose => H+ + UDP + Xyl-L-Ser-[protein]  (endoplasmic reticulum)
   Genes: XYLT2 or XYLT1
   KEGG R05925; MetaNetX MNXR105263, MNXR109949

2. MAR07202, EC 2.4.1.133
   UDP-galactose + Xyl-L-Ser-[protein] => Gal-Xyl-L-Ser-[protein] + H+ + UDP  (Golgi apparatus)
   Genes: B4GALT7
   KEGG R05926; MetaNetX MNXR100017, MNXR109950

3. MAR07203, EC 2.4.1.134
   Gal-Xyl-L-Ser-[protein] + UDP-galactose => Gal2-Xyl-L-Ser-[protein] + H+ + UDP  (Golgi apparatus)
   Genes: B3GALT6
   KEGG R05927; MetaNetX MNXR100016

4. MAR07205, EC 2.4.1.135
   Gal2-Xyl-L-Ser-[protein] + UDP-glucuronate => 3-beta-D-glucuronosyl-3-beta-D-galactosyl-4-beta-D-galactosyl-O-beta-D-xylosylprotein + H+ + UDP  (Golgi apparatus)
   Genes: B3GAT1 or B3GAT2 or B3GAT3
   KEGG R05928; MetaNetX MNXR100174, MNXR108999

5. MAR07206, EC 2.4.1.174
   3-beta-D-glucuronosyl-3-beta-D-galactosyl-4-beta-D-galactosyl-O-beta-D-xylosylprotein + UDP-N-acetyl-D-galactosamine => chondroitin sulfate precursor (GalNAc-GlcA-(Gal)2-Xyl-L-Ser (protein)) + H+ + UDP  (Golgi apparatus)
   Genes: CSGALNACT1 or CSGALNACT2
   KEGG R05929; MetaNetX MNXR109951, MNXR99995 Closed in the default model.

6. MAR07491, EC 2.8.2.5, 2.8.2.35
   chondroitin sulfate precursor (GalNAc-GlcA-(Gal)2-Xyl-L-Ser (protein)) + 2 PAPS => chondroitin sulfate A (GalNAc4S-GlcA), B (IdoA2S-GalNAc4S), and E (GalNAc4,6diS-GlcA), precursor 1 + 2 H+ + 2 PAP  (Golgi apparatus)
   Genes: CHST12 or CHST14 or CHST11 or CHST13
   MetaNetX MNXR104173 Closed in the default model.

7. MAR07492, EC 2.8.2.17
   chondroitin sulfate A (GalNAc4S-GlcA), B (IdoA2S-GalNAc4S), and E (GalNAc4,6diS-GlcA), precursor 1 + 2 PAPS => chondroitin sulfate E (GalNAc4,6diS-GlcA), precursor 2 + 2 H+ + 2 PAP  (Golgi apparatus)
   Genes: CHST7
   MetaNetX MNXR104197 Closed in the default model.

8. MAR07493, EC 2.4.1.175, 2.4.1.226
   chondroitin sulfate E (GalNAc4,6diS-GlcA), precursor 2 + UDP-glucuronate => chondroitin sulfate E (GalNAc4,6diS-GlcA), precursor 3 + H+ + UDP  (Golgi apparatus)
   Genes: CHPF2 or CHPF or CHSY1 or CHSY3
   MetaNetX MNXR100169 Closed in the default model.

9. MAR07494, EC 2.4.1.226
   chondroitin sulfate E (GalNAc4,6diS-GlcA), precursor 3 + UDP-N-acetylglucosamine => chondroitin sulfate E (GalNAc4,6diS-GlcA), precursor 4 + H+ + UDP  (Golgi apparatus)
   Genes: CHPF or CHSY1 or CSGALNACT1 or CSGALNACT2 or CHSY3
   MetaNetX MNXR100000 Closed in the default model.

10. MAR07551
   chondroitin sulfate E (GalNAc4,6diS-GlcA), precursor 4 + PAPS => chondroitin sulfate E (GalNAc4,6diS-GlcA), precursor 5a + H+ + PAP  (Golgi apparatus)
   Genes: CHST12 or CHST14 or CHST11 or CHST13
   MetaNetX MNXR104175 Closed in the default model.

11. MAR07553, EC 2.8.2.17
   chondroitin sulfate E (GalNAc4,6diS-GlcA), precursor 5a + PAPS => chondroitin sulfate E (GalNAc4,6diS-GlcA) proteoglycan + H+ + PAP  (Golgi apparatus)
   Genes: CHST7
   MetaNetX MNXR104198 Closed in the default model.

12. MAR07552, EC 2.8.2.17, 2.8.2.33
   chondroitin sulfate E (GalNAc4,6diS-GlcA), precursor 4 + PAPS => chondroitin sulfate E (GalNAc4,6diS-GlcA), precursor 5b + H+ + PAP  (Golgi apparatus)
   Genes: CHST3 or CHST7 or CHST15
   MetaNetX MNXR104199 Closed in the default model.

13. MAR07554
   chondroitin sulfate E (GalNAc4,6diS-GlcA), precursor 5b + PAPS => chondroitin sulfate E (GalNAc4,6diS-GlcA) proteoglycan + H+ + PAP  (Golgi apparatus)
   Evidence: PMID 10956661
   MetaNetX MNXR104177 Closed in the default model.

14. MAR07495, EC 2.4.1.175, 2.4.1.226
   chondroitin sulfate A (GalNAc4S-GlcA), B (IdoA2S-GalNAc4S), and E (GalNAc4,6diS-GlcA), precursor 1 + UDP-glucuronate => chondroitin sulfate A (GalNAc4S-GlcA) and B (IdoA2S-GalNAc4S), precursor 2 + H+ + UDP  (Golgi apparatus)
   Genes: CHPF2 or CHPF or CHSY1 or CHSY3
   MetaNetX MNXR100166 Closed in the default model.

15. MAR07496, EC 2.4.1.226
   chondroitin sulfate A (GalNAc4S-GlcA) and B (IdoA2S-GalNAc4S), precursor 2 + UDP-N-acetylglucosamine => chondroitin sulfate A (GalNAc4S-GlcA) and B (IdoA2S-GalNAc4S), precursor 3 + H+ + UDP  (Golgi apparatus)
   Genes: CHPF or CHSY1 or CSGALNACT1 or CSGALNACT2 or CHSY3
   MetaNetX MNXR99997 Closed in the default model.

16. MAR07497
   chondroitin sulfate A (GalNAc4S-GlcA) and B (IdoA2S-GalNAc4S), precursor 3 => chondroitin sulfate B (IdoA2S-GalNAc4S), precursor 4  (Golgi apparatus)
   MetaNetX MNXR100164 Closed in the default model.

17. MAR07509, EC 2.8.2.5, 2.8.2.35
   chondroitin sulfate B (IdoA2S-GalNAc4S), precursor 4 + PAPS => chondroitin sulfate B (IdoA2S-GalNAc4s), precursor 5 + H+ + PAP  (Golgi apparatus)
   Genes: CHST12 or CHST14 or CHST11 or CHST13
   MetaNetX MNXR104178 Closed in the default model.

18. MAR07510, EC 5.1.3.19, 2.8.2.-
   chondroitin sulfate B (IdoA2S-GalNAc4s), precursor 5 + PAPS => chondroitin sulfate B - dermatan sulfate (IdoA2S-GalNAc4S) proteoglycan + H+ + PAP  (Golgi apparatus)
   Genes: DSE or UST
   MetaNetX MNXR104157 Closed in the default model.

19. MAR07498
   chondroitin sulfate A (GalNAc4S-GlcA) and B (IdoA2S-GalNAc4S), precursor 3 + PAPS => chondroitin sulfate A (GalNAc4S-GlcA) proteoglycan + H+ + PAP  (Golgi apparatus)
   Genes: CHST12 or CHST14 or CHST11 or CHST13
   MetaNetX MNXR104174 Closed in the default model.

20. MAR07519, EC 2.8.2.17, 2.8.2.33
   chondroitin sulfate precursor (GalNAc-GlcA-(Gal)2-Xyl-L-Ser (protein)) + 2 PAPS => chondroitin sulfate C (GalNAc6S-GlcA) and D (GlcNAc6S-GlcA2S), precursor 1 + 2 H+ + 2 PAP  (Golgi apparatus)
   Genes: CHST3 or CHST7 or CHST15
   MetaNetX MNXR104193 Closed in the default model.

21. MAR07490
   chondroitin sulfate C (GalNAc6S-GlcA) and D (GlcNAc6S-GlcA2S), precursor 1 + 2 PAPS => chondroitin sulfate E (GalNAc4,6diS-GlcA), precursor 2 + 2 H+ + 2 PAP  (Golgi apparatus)
   MetaNetX MNXR104176 Closed in the default model.

22. MAR07520, EC 2.4.1.175, 2.4.1.226
   chondroitin sulfate C (GalNAc6S-GlcA) and D (GlcNAc6S-GlcA2S), precursor 1 + UDP-glucuronate => chondroitin sulfate C (GalNAc6S-GlcA), precursor 2 + H+ + UDP  (Golgi apparatus)
   Genes: CHPF2 or CHPF or CHSY1 or CHSY3
   MetaNetX MNXR100167 Closed in the default model.

23. MAR07521, EC 2.4.1.226
   chondroitin sulfate C (GalNAc6S-GlcA), precursor 2 + UDP-N-acetylglucosamine => chondroitin sulfate C (GalNAc6S-GlcA), precursor 3 + H+ + UDP  (Golgi apparatus)
   Genes: CHPF or CHSY1 or CSGALNACT1 or CSGALNACT2 or CHSY3
   MetaNetX MNXR99998 Closed in the default model.

24. MAR07522, EC 2.8.2.17, 2.8.2.33
   chondroitin sulfate C (GalNAc6S-GlcA), precursor 3 + PAPS => chondroitin sulfate C (GalNAc6S-GlcA) proteoglycan + H+ + PAP  (Golgi apparatus)
   Genes: CHST3 or CHST7 or CHST15
   MetaNetX MNXR104195 Closed in the default model.

25. MAR07534, EC 2.8.2.-
   chondroitin sulfate C (GalNAc6S-GlcA) and D (GlcNAc6S-GlcA2S), precursor 1 + PAPS => chondroitin sulfate D (GlcNAc6S-GlcA2S) precursor 2 + H+ + PAP  (Golgi apparatus)
   Genes: UST
   MetaNetX MNXR104155 Closed in the default model.

26. MAR07535, EC 2.4.1.175, 2.4.1.226
   chondroitin sulfate D (GlcNAc6S-GlcA2S) precursor 2 + UDP-glucuronate => chondroitin sulfate D (GlcNAc6S-GlcA2S), precursor 3 + H+ + UDP  (Golgi apparatus)
   Genes: CHPF2 or CHPF or CHSY1 or CHSY3
   MetaNetX MNXR100168 Closed in the default model.

27. MAR07536, EC 2.4.1.226
   chondroitin sulfate D (GlcNAc6S-GlcA2S), precursor 3 + UDP-N-acetylglucosamine => chondroitin sulfate D (GlcNAc6S-GlcA2S), precursor 4 + H+ + UDP  (Golgi apparatus)
   Genes: CHPF or CHSY1 or CSGALNACT1 or CSGALNACT2 or CHSY3
   MetaNetX MNXR99999 Closed in the default model.

28. MAR07537, EC 2.8.2.17, 2.8.2.33
   chondroitin sulfate D (GlcNAc6S-GlcA2S), precursor 4 + PAPS => chondroitin sulfate D (GlcNAc6S-GlcA2S), precursor 5 + H+ + PAP  (Golgi apparatus)
   Genes: CHST3 or CHST7 or CHST15
   MetaNetX MNXR104196 Closed in the default model.

29. MAR07538, EC 2.8.2.-
   chondroitin sulfate D (GlcNAc6S-GlcA2S), precursor 5 + PAPS => chondroitin sulfate D (GlcNAc6S-GlcA2S) proteoglycan + H+ + PAP  (Golgi apparatus)
   Genes: UST
   MetaNetX MNXR104156 Closed in the default model.

30. MAR07207, EC 2.4.1.223
   3-beta-D-glucuronosyl-3-beta-D-galactosyl-4-beta-D-galactosyl-O-beta-D-xylosylprotein + UDP-N-acetylglucosamine => H+ + heparan sulfate, precursor 1 + UDP  (Golgi apparatus)
   Genes: EXTL3 or EXTL2
   KEGG R05930; MetaNetX MNXR100200, MNXR109952

31. MAR07208, EC 2.4.1.224, 2.4.1.225
   heparan sulfate, precursor 1 + UDP-glucuronate => H+ + heparan sulfate, precursor 2 + UDP  (Golgi apparatus)
   Genes: EXT2 and EXT1
   MetaNetX MNXR100170

32. MAR07209, EC 2.4.1.223, 2.4.1.224, 2.4.1.225
   heparan sulfate, precursor 2 + UDP-N-acetylglucosamine => H+ + heparan sulfate, precursor 3 + UDP  (Golgi apparatus)
   Genes: (EXT2 and EXT1) or EXTL3 or EXTL1
   MetaNetX MNXR100202

33. MAR07210, EC 2.4.1.224, 2.4.1.225
   heparan sulfate, precursor 3 + UDP-glucuronate => H+ + heparan sulfate, precursor 4 + UDP  (Golgi apparatus)
   Genes: EXT2 and EXT1
   MetaNetX MNXR100171

34. MAR07211, EC 2.4.1.223, 2.4.1.224, 2.4.1.225
   heparan sulfate, precursor 4 + UDP-N-acetylglucosamine => H+ + heparan sulfate, precursor 5 + UDP  (Golgi apparatus)
   Genes: (EXT2 and EXT1) or EXTL3 or EXTL1
   MetaNetX MNXR100203

35. MAR07212, EC 2.4.1.224, 2.4.1.225
   heparan sulfate, precursor 5 + UDP-glucuronate => H+ + heparan sulfate, precursor 6 + UDP  (Golgi apparatus)
   Genes: EXT2 and EXT1
   MetaNetX MNXR100172

36. MAR07213, EC 2.4.1.223, 2.4.1.224, 2.4.1.225
   heparan sulfate, precursor 6 + UDP-N-acetylglucosamine => H+ + heparan sulfate, precursor 7 + UDP  (Golgi apparatus)
   Genes: (EXT2 and EXT1) or EXTL3 or EXTL1
   MetaNetX MNXR100204

37. MAR07214, EC 2.4.1.224, 2.4.1.225
   heparan sulfate, precursor 7 + UDP-glucuronate => H+ + heparan sulfate, precursor 8 + UDP  (Golgi apparatus)
   Genes: EXT2 and EXT1
   MetaNetX MNXR100173

38. MAR07215, EC 2.4.1.223, 2.4.1.224, 2.4.1.225
   heparan sulfate, precursor 8 + UDP-N-acetylglucosamine => H+ + heparan sulfate, precursor 9 + UDP  (Golgi apparatus)
   Genes: (EXT2 and EXT1) or EXTL3 or EXTL1
   MetaNetX MNXR100205

39. MAR07216, EC 2.8.2.8
   4 H2O + heparan sulfate, precursor 9 + 4 PAPS => 4 acetate + 4 H+ + heparan sulfate, precursor 10 + 4 PAP  (Golgi apparatus)
   Genes: NDST1 or NDST4 or NDST3 or NDST2 or ENSG00000272916
   MetaNetX MNXR100194

40. MAR07217, EC 5.1.3.17
   heparan sulfate, precursor 10 => heparan sulfate, precursor 11  (Golgi apparatus)
   Genes: GLCE
   KEGG R04389; MetaNetX MNXR100165, MNXR108860

41. MAR07218, EC 2.8.2.-
   heparan sulfate, precursor 11 + 2 PAPS => 2 H+ + heparan sulfate, precursor 12 + 2 PAP  (Golgi apparatus)
   Genes: HS2ST1
   MetaNetX MNXR104158

42. MAR07219, EC 2.8.2.-
   heparan sulfate, precursor 12 + 3 PAPS => 3 H+ + heparan sulfate, precursor 13 + 3 PAP  (Golgi apparatus)
   Genes: HS6ST1 or HS6ST2 or HS6ST3
   MetaNetX MNXR104200

43. MAR07220, EC 2.8.2.23
   heparan sulfate, precursor 13 + PAPS => H+ + heparan sulfate, precursor 14 + PAP  (Golgi apparatus)
   Genes: HS3ST1 or HS3ST4 or HS3ST5
   MetaNetX MNXR104165

44. MAR07221, EC 2.8.2.23, 2.8.2.29
   heparan sulfate, precursor 14 + PAPS => H+ + heparan sulfate, precursor 15 + PAP  (Golgi apparatus)
   Genes: HS3ST2 or HS3ST4 or HS3ST5
   MetaNetX MNXR104166

45. MAR07222, EC 2.8.2.23, 2.8.2.30
   heparan sulfate, precursor 15 + PAPS => H+ + heparan sulfate proteoglycan + PAP  (Golgi apparatus)
   Genes: HS3ST1 or HS3ST3B1 or HS3ST3A1 or HS3ST6 or HS3ST4 or HS3ST5
   MetaNetX MNXR104167